One subsystem of Generic genome-scale metabolic model of Homo sapiens (QuantitativeBiology/ai-hackathon-humangem), a genome-scale metabolic model of Homo sapiens: 4018 reactions and 538 genes (part 3 of 24).

- citrulline [cytosol] <=> citrulline [extracellular]. transport of citrulline (cytosol to extracellular), encoded by SLC7A2. PMID 14770310, 11004451, 15465786, 16082501, 17466261, 7718542, 10049700, 10072483, 10391915, 10574970, 11311135, 11389679, 11557028, 11564694, 11742812, 11827462, 12117417, 12824232, 14574404, 7690540, 9751058, 9759917, 12883891, 16288981, 1904693, 4424190, 6432599, 9868191. MetaNetX MNXR96735.
- citrulline [extracellular] + H+ [extracellular] + ornithine [cytosol] => citrulline [cytosol] + H+ [cytosol] + ornithine [extracellular]. transport of citrulline and ornithine (cytosol to extracellular), no gene assigned. PMID 14770309, 14770310. MetaNetX MNXR105405.
- citrulline [cytosol] + ornithine [mitochondria] => citrulline [mitochondria] + ornithine [cytosol]. Mitochondrial Carrier (Mc) Tcdb:2.A.29.19.1, encoded by SLC25A2. PMID 14770309, 14770310. MetaNetX MNXR105405. Closed in the default model.
- citrulline [mitochondria] + H+ [inner mitochondria] + lysine [cytosol] => citrulline [cytosol] + H+ [mitochondria] + lysine [mitochondria]. transport of citrulline and lysine (cytosol to mitochondria), encoded by SLC25A2. PMID 14598172. MetaNetX MNXR106289. Closed in the default model.
- citrulline [cytosol] + lysine [extracellular] <=> citrulline [extracellular] + lysine [cytosol]. transport of citrulline and lysine (cytosol to extracellular), encoded by SLC7A6 or SLC7A5. PMID 14770309, 14770310. MetaNetX MNXR105609.
- citrulline [cytosol] + histidine [extracellular] <=> citrulline [extracellular] + histidine [cytosol]. transport of citrulline and histidine (cytosol to extracellular), encoded by SLC7A6 or SLC7A5. PMID 14770309, 14770310. MetaNetX MNXR105613.
- citrulline [extracellular] + glycine [cytosol] => citrulline [cytosol] + glycine [extracellular]. transport of citrulline and glycine (cytosol to extracellular), encoded by SLC7A9 and SLC7A6 and SLC3A1. PMID 14770309, 14770310. MetaNetX MNXR105965. Closed in the default model.
- alanine [extracellular] + citrulline [cytosol] + Na+ [extracellular] => alanine [cytosol] + citrulline [extracellular] + Na+ [cytosol]. transport of alanine and citrulline (cytosol to extracellular), encoded by SLC7A6. PMID 14770309, 14770310. MetaNetX MNXR105833.
- citrulline [extracellular] + glutamine [cytosol] => citrulline [cytosol] + glutamine [extracellular]. transport of citrulline and glutamine (cytosol to extracellular), encoded by SLC7A9 and SLC7A6 and SLC3A1. PMID 14770309, 14770310. MetaNetX MNXR105967. Closed in the default model.
- citrulline [cytosol] + glutamine [extracellular] + Na+ [extracellular] => citrulline [extracellular] + glutamine [cytosol] + Na+ [cytosol]. transport of citrulline and glutamine (cytosol to extracellular), encoded by SLC7A6. PMID 14770309, 14770310. MetaNetX MNXR105838.
- citrulline [extracellular] + serine [cytosol] => citrulline [cytosol] + serine [extracellular]. transport of citrulline and serine (cytosol to extracellular), encoded by SLC7A9 and SLC7A6 and SLC3A1. PMID 14770309, 14770310. MetaNetX MNXR105968. Closed in the default model.
- citrulline [cytosol] + Na+ [extracellular] + serine [extracellular] => citrulline [extracellular] + Na+ [cytosol] + serine [cytosol]. transport of citrulline and serine (cytosol to extracellular), encoded by SLC7A6. PMID 14770309, 14770310. MetaNetX MNXR105842.
- citrulline [extracellular] + methionine [cytosol] => citrulline [cytosol] + methionine [extracellular]. transport of citrulline and methionine (cytosol to extracellular), encoded by SLC7A9 and SLC7A6 and SLC3A1. PMID 14770309, 14770310. MetaNetX MNXR105969. Closed in the default model.
- citrulline [cytosol] + methionine [extracellular] + Na+ [extracellular] => citrulline [extracellular] + methionine [cytosol] + Na+ [cytosol]. transport of citrulline and methionine (cytosol to extracellular), encoded by SLC7A6. PMID 14770309, 14770310. MetaNetX MNXR105847.
- citrulline [extracellular] + tryptophan [cytosol] => citrulline [cytosol] + tryptophan [extracellular]. transport of citrulline and tryptophan (cytosol to extracellular), encoded by SLC7A9 and SLC7A6 and SLC3A1. PMID 14770309, 14770310. MetaNetX MNXR105970. Closed in the default model.
- citrulline [cytosol] + Na+ [extracellular] + phenylalanine [extracellular] => citrulline [extracellular] + Na+ [cytosol] + phenylalanine [cytosol]. transport of citrulline and phenylalanine (cytosol to extracellular), encoded by SLC7A6. PMID 14770309, 14770310. MetaNetX MNXR105857.
- citrulline [extracellular] + phenylalanine [cytosol] => citrulline [cytosol] + phenylalanine [extracellular]. transport of citrulline and phenylalanine (cytosol to extracellular), encoded by SLC7A9 and SLC7A6 and SLC3A1. PMID 14770309, 14770310. MetaNetX MNXR105971. Closed in the default model.
- citrulline [cytosol] + Na+ [extracellular] + tyrosine [extracellular] => citrulline [extracellular] + Na+ [cytosol] + tyrosine [cytosol]. transport of citrulline and tyrosine (cytosol to extracellular), encoded by SLC7A6. PMID 14770309, 14770310. MetaNetX MNXR105862.
- citrulline [extracellular] + tyrosine [cytosol] => citrulline [cytosol] + tyrosine [extracellular]. transport of citrulline and tyrosine (cytosol to extracellular), encoded by SLC7A9 and SLC7A6 and SLC3A1. PMID 14770309, 14770310. MetaNetX MNXR105972. Closed in the default model.
- citrulline [cytosol] + cysteine [extracellular] + Na+ [extracellular] => citrulline [extracellular] + cysteine [cytosol] + Na+ [cytosol]. transport of citrulline and cysteine (cytosol to extracellular), encoded by SLC7A6. PMID 14770309, 14770310. MetaNetX MNXR105867.
- citrulline [extracellular] + cysteine [cytosol] => citrulline [cytosol] + cysteine [extracellular]. transport of citrulline and cysteine (cytosol to extracellular), encoded by SLC7A9 and SLC7A6 and SLC3A1. PMID 14770309, 14770310. MetaNetX MNXR105973. Closed in the default model.
- citrulline [cytosol] + leucine [extracellular] + Na+ [extracellular] => citrulline [extracellular] + leucine [cytosol] + Na+ [cytosol]. transport of citrulline and leucine (cytosol to extracellular), no gene assigned. PMID 14770309, 14770310. MetaNetX MNXR105872.
- citrulline [extracellular] + leucine [cytosol] => citrulline [cytosol] + leucine [extracellular]. transport of citrulline and leucine (cytosol to extracellular), encoded by SLC7A9 and SLC7A6 and SLC3A1. PMID 14770309, 14770310. MetaNetX MNXR105974. Closed in the default model.
- citrulline [cytosol] + Na+ [extracellular] + proline [extracellular] => citrulline [extracellular] + Na+ [cytosol] + proline [cytosol]. transport of citrulline and proline (cytosol to extracellular), encoded by SLC7A6. PMID 14770309, 14770310. MetaNetX MNXR105877.
- citrulline [extracellular] + proline [cytosol] => citrulline [cytosol] + proline [extracellular]. transport of citrulline and proline (cytosol to extracellular), encoded by SLC7A9 and SLC7A6 and SLC3A1. PMID 14770309, 14770310. MetaNetX MNXR105975. Closed in the default model.
- citrulline [cytosol] + Na+ [extracellular] + threonine [extracellular] => citrulline [extracellular] + Na+ [cytosol] + threonine [cytosol]. transport of citrulline and threonine (cytosol to extracellular), encoded by SLC7A6. PMID 14770309, 14770310. MetaNetX MNXR105892.
- asparagine [cytosol] + citrulline [extracellular] => asparagine [extracellular] + citrulline [cytosol]. transport of asparagine and citrulline (cytosol to extracellular), encoded by SLC7A9 and SLC7A6 and SLC3A1. PMID 14770309, 14770310. MetaNetX MNXR105976. Closed in the default model.
- asparagine [extracellular] => asparagine [cytosol]. transport of asparagine (cytosol to extracellular), encoded by (SLC7A8 and SLC3A2) or SLC7A5 or SLC36A1 or SLC43A1 or SLC7A7. PMID 12930836, 16288981, 911815, 10049700, 10574970, 11389679, 11557028, 11564694, 12824232, 14574404. Rhea 73423; MetaNetX MNXR96069.
- asparagine [cytosol] => asparagine [mitochondria]. transport of asparagine (cytosol to mitochondria), no gene assigned. PMID 11452978. Rhea 73423; MetaNetX MNXR96069.
- asparagine [cytosol] + glycine [extracellular] <=> asparagine [extracellular] + glycine [cytosol]. transport of asparagine and glycine (cytosol to extracellular), no gene assigned. PMID 14770309, 14770310. MetaNetX MNXR105512.
- asparagine [extracellular] + Na+ [extracellular] => asparagine [cytosol] + Na+ [cytosol]. transport of asparagine (cytosol to extracellular), encoded by SLC6A15 or SLC38A1 or SLC38A2 or SLC38A4. PMID 12845534, 10823827, 11452978, 15632147. Rhea 71383; MetaNetX MNXR96057.
- asparagine [cytosol] + glutamine [extracellular] <=> asparagine [extracellular] + glutamine [cytosol]. transport of asparagine and glutamine (cytosol to extracellular), encoded by SLC7A5. PMID 14770309, 14770310. MetaNetX MNXR105535.
- asparagine [extracellular] + H+ [cytosol] + 2 Na+ [extracellular] => asparagine [cytosol] + H+ [extracellular] + 2 Na+ [cytosol]. transport of asparagine (cytosol to extracellular), encoded by SLC38A5 or SLC38A3. MetaNetX MNXR96068.
- asparagine [cytosol] + serine [extracellular] <=> asparagine [extracellular] + serine [cytosol]. transport of asparagine and serine (cytosol to extracellular), encoded by SLC7A5. PMID 14770309, 14770310. MetaNetX MNXR105546.
- asparagine [cytosol] + methionine [extracellular] <=> asparagine [extracellular] + methionine [cytosol]. transport of asparagine and methionine (cytosol to extracellular), encoded by SLC7A5. PMID 14770309, 14770310. MetaNetX MNXR105556.
- asparagine [cytosol] + tryptophan [extracellular] <=> asparagine [extracellular] + tryptophan [cytosol]. transport of asparagine and tryptophan (cytosol to extracellular), encoded by SLC7A5. PMID 14770309, 14770310. MetaNetX MNXR105566.
- asparagine [cytosol] + phenylalanine [extracellular] <=> asparagine [extracellular] + phenylalanine [cytosol]. transport of asparagine and phenylalanine (cytosol to extracellular), encoded by SLC7A5. PMID 14770309, 14770310. MetaNetX MNXR96058.
- asparagine [cytosol] + tyrosine [extracellular] <=> asparagine [extracellular] + tyrosine [cytosol]. transport of asparagine and tyrosine (cytosol to extracellular), encoded by SLC7A5. PMID 14770309, 14770310. MetaNetX MNXR105576.
- asparagine [cytosol] + cysteine [extracellular] <=> asparagine [extracellular] + cysteine [cytosol]. transport of asparagine and cysteine (cytosol to extracellular), encoded by SLC7A5. PMID 14770309, 14770310. MetaNetX MNXR105583.
- asparagine [cytosol] + leucine [extracellular] <=> asparagine [extracellular] + leucine [cytosol]. transport of asparagine and leucine (cytosol to extracellular), encoded by SLC7A5. PMID 14770309, 14770310. MetaNetX MNXR105589.
- asparagine [cytosol] + proline [extracellular] <=> asparagine [extracellular] + proline [cytosol]. transport of asparagine and proline (cytosol to extracellular), encoded by SLC7A5. PMID 14770309, 14770310. MetaNetX MNXR105592.
- asparagine [cytosol] + valine [extracellular] <=> asparagine [extracellular] + valine [cytosol]. transport of asparagine and valine (cytosol to extracellular), encoded by SLC7A5. PMID 14770309, 14770310. MetaNetX MNXR105597.
- asparagine [cytosol] + threonine [extracellular] <=> asparagine [extracellular] + threonine [cytosol]. transport of asparagine and threonine (cytosol to extracellular), encoded by SLC7A5. PMID 14770309, 14770310. MetaNetX MNXR105598.
- asparagine [cytosol] + homoserine [extracellular] <=> asparagine [extracellular] + homoserine [cytosol]. transport of asparagine and homoserine (cytosol to extracellular), encoded by SLC7A5. PMID 14770309, 14770310. MetaNetX MNXR105599.
- asparagine [cytosol] + isoleucine [extracellular] <=> asparagine [extracellular] + isoleucine [cytosol]. transport of asparagine and isoleucine (cytosol to extracellular), encoded by SLC7A5. PMID 14770309, 14770310. MetaNetX MNXR105600.
- asparagine [extracellular] + glycine [cytosol] + Na+ [extracellular] => asparagine [cytosol] + glycine [extracellular] + Na+ [cytosol]. transport of asparagine and glycine (cytosol to extracellular), encoded by SLC7A6. PMID 14770309, 14770310. MetaNetX MNXR105759.
- asparagine [cytosol] + glycine [extracellular] + Na+ [extracellular] => asparagine [extracellular] + glycine [cytosol] + Na+ [cytosol]. transport of asparagine and glycine (cytosol to extracellular), no gene assigned. PMID 14770309, 14770310. MetaNetX MNXR105624.
- asparagine [extracellular] + glutamine [cytosol] + Na+ [extracellular] => asparagine [cytosol] + glutamine [extracellular] + Na+ [cytosol]. transport of asparagine and glutamine (cytosol to extracellular), encoded by SLC1A5. PMID 14770309, 14770310. Rhea 70891; MetaNetX MNXR96055.
- asparagine [cytosol] + glutamine [extracellular] + Na+ [extracellular] => asparagine [extracellular] + glutamine [cytosol] + Na+ [cytosol]. transport of asparagine and glutamine (cytosol to extracellular), encoded by SLC1A5. PMID 14770309, 14770310. Rhea 70859; MetaNetX MNXR100247.
- asparagine [extracellular] + Na+ [extracellular] + serine [cytosol] => asparagine [cytosol] + Na+ [cytosol] + serine [extracellular]. transport of asparagine and serine (cytosol to extracellular), encoded by SLC7A6 or SLC1A5. PMID 14770309, 14770310. MetaNetX MNXR96061.
- asparagine [cytosol] + Na+ [extracellular] + serine [extracellular] => asparagine [extracellular] + Na+ [cytosol] + serine [cytosol]. transport of asparagine and serine (cytosol to extracellular), encoded by SLC1A5. PMID 14770309, 14770310. MetaNetX MNXR104331.
- asparagine [extracellular] + cysteine [cytosol] + Na+ [extracellular] => asparagine [cytosol] + cysteine [extracellular] + Na+ [cytosol]. transport of asparagine and cysteine (cytosol to extracellular), encoded by SLC1A5. PMID 14770309, 14770310. MetaNetX MNXR96054.
- asparagine [cytosol] + methionine [extracellular] + Na+ [extracellular] => asparagine [extracellular] + methionine [cytosol] + Na+ [cytosol]. transport of asparagine and methionine (cytosol to extracellular), encoded by SLC7A6 or SLC7A5. PMID 14770309, 14770310. MetaNetX MNXR105669.
- asparagine [extracellular] + Na+ [extracellular] + proline [cytosol] => asparagine [cytosol] + Na+ [cytosol] + proline [extracellular]. transport of asparagine and proline (cytosol to extracellular), no gene assigned. PMID 14770309, 14770310. MetaNetX MNXR105765.
- asparagine [cytosol] + Na+ [extracellular] + tryptophan [extracellular] => asparagine [extracellular] + Na+ [cytosol] + tryptophan [cytosol]. transport of asparagine and tryptophan (cytosol to extracellular), encoded by SLC7A5. PMID 14770309, 14770310. MetaNetX MNXR105684.
- asparagine [extracellular] + Na+ [extracellular] + valine [cytosol] => asparagine [cytosol] + Na+ [cytosol] + valine [extracellular]. transport of asparagine and valine (cytosol to extracellular), no gene assigned. PMID 14770309, 14770310. MetaNetX MNXR105766.
- asparagine [cytosol] + Na+ [extracellular] + phenylalanine [extracellular] => asparagine [extracellular] + Na+ [cytosol] + phenylalanine [cytosol]. transport of asparagine and phenylalanine (cytosol to extracellular), encoded by SLC7A6. PMID 14770309, 14770310. MetaNetX MNXR105699.
- asparagine [extracellular] + Na+ [extracellular] + threonine [cytosol] => asparagine [cytosol] + Na+ [cytosol] + threonine [extracellular]. transport of asparagine and threonine (cytosol to extracellular), encoded by SLC7A6 or SLC1A5. PMID 14770309, 14770310. MetaNetX MNXR96062.
- asparagine [cytosol] + Na+ [extracellular] + tyrosine [extracellular] => asparagine [extracellular] + Na+ [cytosol] + tyrosine [cytosol]. transport of asparagine and tyrosine (cytosol to extracellular), encoded by SLC7A6. PMID 14770309, 14770310. MetaNetX MNXR105714.
- asparagine [extracellular] + homoserine [cytosol] + Na+ [extracellular] => asparagine [cytosol] + homoserine [extracellular] + Na+ [cytosol]. transport of asparagine and homoserine (cytosol to extracellular), no gene assigned. PMID 14770309, 14770310. MetaNetX MNXR105767.
- asparagine [cytosol] + cysteine [extracellular] + Na+ [extracellular] => asparagine [extracellular] + cysteine [cytosol] + Na+ [cytosol]. transport of asparagine and cysteine (cytosol to extracellular), encoded by SLC1A5 or SLC1A4. PMID 14770309, 14770310. MetaNetX MNXR96989.
- asparagine [extracellular] + isoleucine [cytosol] + Na+ [extracellular] => asparagine [cytosol] + isoleucine [extracellular] + Na+ [cytosol]. transport of asparagine and isoleucine (cytosol to extracellular), no gene assigned. PMID 14770309, 14770310. MetaNetX MNXR105768.
- asparagine [cytosol] + leucine [extracellular] + Na+ [extracellular] => asparagine [extracellular] + leucine [cytosol] + Na+ [cytosol]. transport of asparagine and leucine (cytosol to extracellular), encoded by SLC7A6. PMID 14770309, 14770310. MetaNetX MNXR105739.
- asparagine [extracellular] + lysine [cytosol] + Na+ [extracellular] => asparagine [cytosol] + lysine [extracellular] + Na+ [cytosol]. transport of asparagine and lysine (cytosol to extracellular), encoded by SLC7A6. PMID 14770309, 14770310. MetaNetX MNXR105878.
- asparagine [cytosol] + Na+ [extracellular] + proline [extracellular] => asparagine [extracellular] + Na+ [cytosol] + proline [cytosol]. transport of asparagine and proline (cytosol to extracellular), no gene assigned. PMID 14770309, 14770310. MetaNetX MNXR105754.
- asparagine [extracellular] + Na+ [extracellular] + ornithine [cytosol] => asparagine [cytosol] + Na+ [cytosol] + ornithine [extracellular]. transport of asparagine and ornithine (cytosol to extracellular), encoded by SLC7A6. PMID 14770309, 14770310. MetaNetX MNXR105880.
- asparagine [cytosol] + Na+ [extracellular] + valine [extracellular] => asparagine [extracellular] + Na+ [cytosol] + valine [cytosol]. transport of asparagine and valine (cytosol to extracellular), no gene assigned. PMID 14770309, 14770310. MetaNetX MNXR105780.
- asparagine [extracellular] + histidine [cytosol] + Na+ [extracellular] => asparagine [cytosol] + histidine [extracellular] + Na+ [cytosol]. transport of asparagine and histidine (cytosol to extracellular), encoded by SLC7A6. PMID 14770309, 14770310. MetaNetX MNXR105881.
- asparagine [cytosol] + Na+ [extracellular] + threonine [extracellular] => asparagine [extracellular] + Na+ [cytosol] + threonine [cytosol]. transport of asparagine and threonine (cytosol to extracellular), encoded by SLC1A5. PMID 14770309, 14770310. MetaNetX MNXR104836.
- asparagine [extracellular] + H+ [cytosol] + Na+ [extracellular] => asparagine [cytosol] + H+ [extracellular] + Na+ [cytosol]. transport of asparagine (cytosol to extracellular), encoded by SLC38A5 or SLC38A1 or SLC38A2 or SLC38A4. PMID 12845534. MetaNetX MNXR96057.
- asparagine [cytosol] + homoserine [extracellular] + Na+ [extracellular] => asparagine [extracellular] + homoserine [cytosol] + Na+ [cytosol]. transport of asparagine and homoserine (cytosol to extracellular), no gene assigned. PMID 14770309, 14770310. MetaNetX MNXR105805.
- asparagine [extracellular] + chloride [extracellular] + 2 Na+ [extracellular] => asparagine [cytosol] + chloride [cytosol] + 2 Na+ [cytosol]. Transport of L-Asparagine by Atb0 Transporter, encoded by SLC6A14. PMID 18195088. MetaNetX MNXR96053.
- asparagine [cytosol] + isoleucine [extracellular] + Na+ [extracellular] => asparagine [extracellular] + isoleucine [cytosol] + Na+ [cytosol]. transport of asparagine and isoleucine (cytosol to extracellular), encoded by SLC7A6. PMID 14770309, 14770310. MetaNetX MNXR105820.
- asparagine [extracellular] + chloride [extracellular] + Na+ [extracellular] => asparagine [cytosol] + chloride [cytosol] + Na+ [cytosol]. Asparagine Transport by B0At3, encoded by CLTRN and SLC6A18. Closed in the default model.
- asparagine [cytosol] + lysine [extracellular] => asparagine [extracellular] + lysine [cytosol]. transport of asparagine and lysine (cytosol to extracellular), encoded by SLC7A9 and SLC7A6 and SLC3A1. PMID 14770309, 14770310. MetaNetX MNXR105914. Closed in the default model.
- lysine [cytosol] + ornithine [extracellular] <=> lysine [extracellular] + ornithine [cytosol]. transport of lysine and ornithine (cytosol to extracellular), encoded by SLC7A6 or SLC7A5. PMID 14770309, 14770310. Rhea 70799; MetaNetX MNXR105607.
- lysine [extracellular] => lysine [cytosol]. transport of lysine (cytosol to extracellular), encoded by SLC7A2 or SLC7A1 or SLC7A3. PMID 17466261, 7718542, 10049700, 10072483, 10391915, 10574970, 11004451, 11311135, 11389679, 11557028, 11564694, 11742812, 11827462, 12117417, 12824232, 14574404, 14770310, 7690540, 9751058, 9759917, 12883891, 16288981, 1904693, 4424190, 6432599, 9868191, 15465786, 16082501. Rhea 70935; MetaNetX MNXR188333.
- glycine [extracellular] + lysine [cytosol] + Na+ [extracellular] => glycine [cytosol] + lysine [extracellular] + Na+ [cytosol]. transport of glycine and lysine (cytosol to extracellular), encoded by SLC7A6. PMID 14770309, 14770310. MetaNetX MNXR105824.
- glutamine [cytosol] + glycine [extracellular] <=> glutamine [extracellular] + glycine [cytosol]. transport of glutamine and glycine (cytosol to extracellular), encoded by SLC7A5. PMID 14770309, 14770310. MetaNetX MNXR105505.
- glutamine [cytosol] <=> glutamine [extracellular]. transport of glutamine (cytosol to extracellular), encoded by (SLC7A8 and SLC3A2) or SLC7A5 or SLC36A1 or SLC43A1 or SLC7A7. PMID 12930836, 16288981, 911815, 10049700, 10574970, 11389679, 11557028, 11564694, 12824232, 14574404. Rhea 73419; MetaNetX MNXR100259.
- glutamine [extracellular] + Na+ [extracellular] => glutamine [cytosol] + Na+ [cytosol]. transport of glutamine (cytosol to extracellular), encoded by SLC6A15 or SLC1A5 or SLC38A1 or SLC38A2 or SLC38A4 or SLC6A19. PMID 12845534, 10823827, 11452978, 15632147. Rhea 68236; MetaNetX MNXR100261.
- glutamine [cytosol] => glutamine [mitochondria]. L-Glutamine Transport via Electroneutral Transporter, no gene assigned. Rhea 73419; MetaNetX MNXR100259.
- glutamine [mitochondria] + H+ [inner mitochondria] => glutamine [cytosol] + H+ [mitochondria]. transport of glutamine (cytosol to mitochondria), no gene assigned. MetaNetX MNXR100259.
- glutamine [cytosol] + H+ [inner mitochondria] => glutamine [mitochondria] + H+ [mitochondria]. transport of glutamine (cytosol to mitochondria), no gene assigned. PMID 11004451, 2015813. MetaNetX MNXR100259.
- glutamine [cytosol] + serine [extracellular] <=> glutamine [extracellular] + serine [cytosol]. transport of glutamine and serine (cytosol to extracellular), encoded by SLC7A5 or SLC7A10 or SLC3A2. PMID 14770309, 14770310. MetaNetX MNXR104341.
- glutamine [cytosol] + methionine [extracellular] <=> glutamine [extracellular] + methionine [cytosol]. transport of glutamine and methionine (cytosol to extracellular), encoded by SLC7A5. PMID 14770309, 14770310. MetaNetX MNXR105529.
- glutamine [cytosol] + tryptophan [extracellular] <=> glutamine [extracellular] + tryptophan [cytosol]. transport of glutamine and tryptophan (cytosol to extracellular), encoded by SLC7A5. PMID 14770309, 14770310. MetaNetX MNXR105530.
- glutamine [cytosol] + phenylalanine [extracellular] <=> glutamine [extracellular] + phenylalanine [cytosol]. transport of glutamine and phenylalanine (cytosol to extracellular), encoded by SLC7A5. PMID 14770309, 14770310. Rhea 71027; MetaNetX MNXR105531.
- glutamine [cytosol] + tyrosine [extracellular] <=> glutamine [extracellular] + tyrosine [cytosol]. transport of glutamine and tyrosine (cytosol to extracellular), encoded by SLC7A5. PMID 14770309, 14770310. MetaNetX MNXR105532.
- cysteine [cytosol] + glutamine [extracellular] <=> cysteine [extracellular] + glutamine [cytosol]. transport of cysteine and glutamine (cytosol to extracellular), encoded by (SLC7A10 and SLC3A2) or (SLC7A5 and SLC3A2). PMID 14770309, 14770310. MetaNetX MNXR97000.
- cysteine [extracellular] => cysteine [cytosol]. transport of cysteine (cytosol to extracellular), encoded by (SLC7A8 and SLC3A2) or SLC7A5 or SLC7A10 or SLC43A1 or SLC7A7 or SLC7A3. PMID 12930836, 16288981, 911815, 10049700, 10574970, 11389679, 11557028, 11564694, 12824232, 14574404. Rhea 29655; MetaNetX MNXR97029.
- cysteine [cytosol] => cysteine [mitochondria]. transport of cysteine (cytosol to mitochondria), no gene assigned. PMID 911815, 12930836, 16288981. Rhea 29655; MetaNetX MNXR97029.
- cysteine [cytosol] + glycine [extracellular] <=> cysteine [extracellular] + glycine [cytosol]. transport of cysteine and glycine (cytosol to extracellular), encoded by (SLC7A8 and SLC3A2) or SLC7A5. PMID 14770309, 14770310. MetaNetX MNXR97001.
- cysteine [cytosol] + serine [extracellular] <=> cysteine [extracellular] + serine [cytosol]. transport of cysteine and serine (cytosol to extracellular), encoded by SLC7A5. PMID 14770309, 14770310. MetaNetX MNXR105543.
- cysteine [cytosol] + methionine [extracellular] <=> cysteine [extracellular] + methionine [cytosol]. transport of cysteine and methionine (cytosol to extracellular), encoded by SLC7A5. PMID 14770309, 14770310. Rhea 71055; MetaNetX MNXR105554.
- cysteine [cytosol] + tryptophan [extracellular] <=> cysteine [extracellular] + tryptophan [cytosol]. transport of cysteine and tryptophan (cytosol to extracellular), encoded by SLC7A5. PMID 14770309, 14770310. MetaNetX MNXR105563.
- cysteine [cytosol] + phenylalanine [extracellular] <=> cysteine [extracellular] + phenylalanine [cytosol]. transport of cysteine and phenylalanine (cytosol to extracellular), encoded by SLC7A5. PMID 14770309, 14770310. Rhea 71031; MetaNetX MNXR97006.
- cysteine [cytosol] + tyrosine [extracellular] <=> cysteine [extracellular] + tyrosine [cytosol]. transport of cysteine and tyrosine (cytosol to extracellular), encoded by SLC7A5. PMID 14770309, 14770310. MetaNetX MNXR105573.
- cysteine [extracellular] + leucine [cytosol] => cysteine [cytosol] + leucine [extracellular]. transport of cysteine and leucine (cytosol to extracellular), encoded by SLC7A9 and SLC3A1. PMID 14770309, 14770310. MetaNetX MNXR105581. Closed in the default model.
- cysteine [cytosol] + proline [extracellular] <=> cysteine [extracellular] + proline [cytosol]. transport of cysteine and proline (cytosol to extracellular), encoded by SLC7A5. PMID 14770309, 14770310. MetaNetX MNXR105582.
- cysteine [cytosol] + valine [extracellular] <=> cysteine [extracellular] + valine [cytosol]. transport of cysteine and valine (cytosol to extracellular), encoded by SLC7A5. PMID 14770309, 14770310. MetaNetX MNXR105584.
- cysteine [cytosol] + threonine [extracellular] <=> cysteine [extracellular] + threonine [cytosol]. transport of cysteine and threonine (cytosol to extracellular), encoded by SLC7A5. PMID 14770309, 14770310. MetaNetX MNXR105585.
- cysteine [cytosol] + homoserine [extracellular] <=> cysteine [extracellular] + homoserine [cytosol]. transport of cysteine and homoserine (cytosol to extracellular), encoded by SLC7A5. PMID 14770309, 14770310. MetaNetX MNXR105586.
- cysteine [cytosol] + isoleucine [extracellular] <=> cysteine [extracellular] + isoleucine [cytosol]. transport of cysteine and isoleucine (cytosol to extracellular), encoded by SLC7A5. PMID 14770309, 14770310. MetaNetX MNXR105587.
- cysteine [extracellular] + glycine [cytosol] + Na+ [extracellular] => cysteine [cytosol] + glycine [extracellular] + Na+ [cytosol]. transport of cysteine and glycine (cytosol to extracellular), encoded by SLC7A6. PMID 14770309, 14770310. MetaNetX MNXR105719.
- cysteine [cytosol] + glycine [extracellular] + Na+ [extracellular] => cysteine [extracellular] + glycine [cytosol] + Na+ [cytosol]. transport of cysteine and glycine (cytosol to extracellular), encoded by SLC7A6 or SLC7A5. PMID 14770309, 14770310. MetaNetX MNXR105621.
- cysteine [extracellular] + glutamine [cytosol] + Na+ [extracellular] => cysteine [cytosol] + glutamine [extracellular] + Na+ [cytosol]. transport of cysteine and glutamine (cytosol to extracellular), encoded by SLC7A6 or SLC1A5 or SLC1A4. PMID 14770309, 14770310. MetaNetX MNXR96998.
- cysteine [cytosol] + glutamine [extracellular] + Na+ [extracellular] => cysteine [extracellular] + glutamine [cytosol] + Na+ [cytosol]. transport of cysteine and glutamine (cytosol to extracellular), encoded by SLC7A6 or SLC1A5. PMID 14770309, 14770310. MetaNetX MNXR100249.
- cysteine [extracellular] + Na+ [extracellular] + serine [cytosol] => cysteine [cytosol] + Na+ [cytosol] + serine [extracellular]. transport of cysteine and serine (cytosol to extracellular), encoded by SLC1A5 or SLC1A4. PMID 14770309, 14770310. MetaNetX MNXR97009.
- cysteine [cytosol] + Na+ [extracellular] + serine [extracellular] => cysteine [extracellular] + Na+ [cytosol] + serine [cytosol]. transport of cysteine and serine (cytosol to extracellular), encoded by SLC7A6 or SLC1A5 or SLC1A4. PMID 14770309, 14770310. MetaNetX MNXR104334.
- cysteine [extracellular] + methionine [cytosol] + Na+ [extracellular] => cysteine [cytosol] + methionine [extracellular] + Na+ [cytosol]. transport of cysteine and methionine (cytosol to extracellular), encoded by SLC7A6. PMID 14770309, 14770310. MetaNetX MNXR105720.
- cysteine [cytosol] + methionine [extracellular] + Na+ [extracellular] => cysteine [extracellular] + methionine [cytosol] + Na+ [cytosol]. transport of cysteine and methionine (cytosol to extracellular), encoded by SLC7A5. PMID 14770309, 14770310. MetaNetX MNXR105666.
- cysteine [extracellular] + Na+ [extracellular] + tryptophan [cytosol] => cysteine [cytosol] + Na+ [cytosol] + tryptophan [extracellular]. transport of cysteine and tryptophan (cytosol to extracellular), encoded by SLC7A6. PMID 14770309, 14770310. MetaNetX MNXR105721.
- cysteine [cytosol] + Na+ [extracellular] + tryptophan [extracellular] => cysteine [extracellular] + Na+ [cytosol] + tryptophan [cytosol]. transport of cysteine and tryptophan (cytosol to extracellular), encoded by SLC7A5. PMID 14770309, 14770310. MetaNetX MNXR105681.
- cysteine [extracellular] + Na+ [extracellular] + phenylalanine [cytosol] => cysteine [cytosol] + Na+ [cytosol] + phenylalanine [extracellular]. transport of cysteine and phenylalanine (cytosol to extracellular), no gene assigned. PMID 14770309, 14770310. MetaNetX MNXR105722.
- cysteine [cytosol] + Na+ [extracellular] + phenylalanine [extracellular] => cysteine [extracellular] + Na+ [cytosol] + phenylalanine [cytosol]. transport of cysteine and phenylalanine (cytosol to extracellular), no gene assigned. PMID 14770309, 14770310. MetaNetX MNXR105696.
- cysteine [extracellular] + Na+ [extracellular] + tyrosine [cytosol] => cysteine [cytosol] + Na+ [cytosol] + tyrosine [extracellular]. transport of cysteine and tyrosine (cytosol to extracellular), no gene assigned. PMID 14770309, 14770310. MetaNetX MNXR105723.
- cysteine [cytosol] + Na+ [extracellular] + tyrosine [extracellular] => cysteine [extracellular] + Na+ [cytosol] + tyrosine [cytosol]. transport of cysteine and tyrosine (cytosol to extracellular), encoded by SLC7A6. PMID 14770309, 14770310. MetaNetX MNXR105711.
- cysteine [extracellular] + leucine [cytosol] + Na+ [extracellular] => cysteine [cytosol] + leucine [extracellular] + Na+ [cytosol]. transport of cysteine and leucine (cytosol to extracellular), encoded by SLC7A6. PMID 14770309, 14770310. MetaNetX MNXR105724.
- cysteine [cytosol] + leucine [extracellular] + Na+ [extracellular] => cysteine [extracellular] + leucine [cytosol] + Na+ [cytosol]. transport of cysteine and leucine (cytosol to extracellular), encoded by SLC7A6. PMID 14770309, 14770310. MetaNetX MNXR105737.
- cysteine [extracellular] + Na+ [extracellular] + proline [cytosol] => cysteine [cytosol] + Na+ [cytosol] + proline [extracellular]. transport of cysteine and proline (cytosol to extracellular), encoded by SLC7A6. PMID 14770309, 14770310. MetaNetX MNXR105725.
- cysteine [cytosol] + Na+ [extracellular] + threonine [extracellular] => cysteine [extracellular] + Na+ [cytosol] + threonine [cytosol]. transport of cysteine and threonine (cytosol to extracellular), encoded by SLC1A5 or SLC1A4. PMID 14770309, 14770310. MetaNetX MNXR104838.
- cysteine [extracellular] + Na+ [extracellular] + valine [cytosol] => cysteine [cytosol] + Na+ [cytosol] + valine [extracellular]. transport of cysteine and valine (cytosol to extracellular), no gene assigned. PMID 14770309, 14770310. MetaNetX MNXR105726.
- cysteine [cytosol] + isoleucine [extracellular] + Na+ [extracellular] => cysteine [extracellular] + isoleucine [cytosol] + Na+ [cytosol]. transport of cysteine and isoleucine (cytosol to extracellular), encoded by SLC7A6. PMID 14770309, 14770310. MetaNetX MNXR105817.
- cysteine [extracellular] + Na+ [extracellular] + threonine [cytosol] => cysteine [cytosol] + Na+ [cytosol] + threonine [extracellular]. transport of cysteine and threonine (cytosol to extracellular), encoded by SLC1A5 or SLC1A4. PMID 14770309, 14770310. MetaNetX MNXR97015.
- cysteine [cytosol] + lysine [extracellular] => cysteine [extracellular] + lysine [cytosol]. transport of cysteine and lysine (cytosol to extracellular), encoded by SLC7A9 and SLC7A6 and SLC3A1. PMID 14770309, 14770310. MetaNetX MNXR105911. Closed in the default model.
- cysteine [extracellular] + homoserine [cytosol] + Na+ [extracellular] => cysteine [cytosol] + homoserine [extracellular] + Na+ [cytosol]. transport of cysteine and homoserine (cytosol to extracellular), no gene assigned. PMID 14770309, 14770310. MetaNetX MNXR105727.
- cysteine [cytosol] + ornithine [extracellular] => cysteine [extracellular] + ornithine [cytosol]. transport of cysteine and ornithine (cytosol to extracellular), encoded by SLC7A9 and SLC7A6 and SLC3A1. PMID 14770309, 14770310. MetaNetX MNXR105942. Closed in the default model.
- cysteine [extracellular] + isoleucine [cytosol] + Na+ [extracellular] => cysteine [cytosol] + isoleucine [extracellular] + Na+ [cytosol]. transport of cysteine and isoleucine (cytosol to extracellular), encoded by SLC7A6. PMID 14770309, 14770310. MetaNetX MNXR105728.
- cysteine [cytosol] + histidine [extracellular] => cysteine [extracellular] + histidine [cytosol]. transport of cysteine and histidine (cytosol to extracellular), encoded by SLC7A9 and SLC7A6 and SLC3A1. PMID 14770309, 14770310. MetaNetX MNXR105957. Closed in the default model.
- cysteine [extracellular] + lysine [cytosol] + Na+ [extracellular] => cysteine [cytosol] + lysine [extracellular] + Na+ [cytosol]. transport of cysteine and lysine (cytosol to extracellular), encoded by SLC7A6. PMID 14770309, 14770310. MetaNetX MNXR105863.
- cysteine [extracellular] + H+ [cytosol] + Na+ [extracellular] <=> cysteine [cytosol] + H+ [extracellular] + Na+ [cytosol]. transport of cysteine (cytosol to extracellular), encoded by SLC38A5. PMID 12845534, 4652039, 18195088. MetaNetX MNXR97010.
- glycine [cytosol] + lysine [extracellular] => glycine [extracellular] + lysine [cytosol]. transport of glycine and lysine (cytosol to extracellular), encoded by SLC7A9 and SLC7A6 and SLC3A1. PMID 14770309, 14770310. MetaNetX MNXR105903. Closed in the default model.
- glycine [extracellular] => glycine [cytosol]. transport of glycine (cytosol to extracellular), encoded by (SLC7A8 and SLC3A2) or SLC7A5 or SLC36A1 or SLC7A10 or SLC43A1 or SLC6A18. PMID 12930836, 16288981, 911815, 10049700, 10574970, 11389679, 11557028, 11564694, 12824232, 14574404. Rhea 70715; MetaNetX MNXR100368.
- glycine [cytosol] + serine [extracellular] <=> glycine [extracellular] + serine [cytosol]. transport of glycine and serine (cytosol to extracellular), encoded by SLC7A5 or SLC7A10 or SLC3A2. PMID 14770309, 14770310. MetaNetX MNXR104342.
- glycine [extracellular] + Na+ [extracellular] => glycine [cytosol] + Na+ [cytosol]. transport of glycine (cytosol to extracellular), encoded by SLC38A1 or SLC38A2 or SLC38A4 or SLC6A19. PMID 12845534, 10823827, 11452978, 15632147. Rhea 68228; MetaNetX MNXR100351.
- glycine [cytosol] + methionine [extracellular] <=> glycine [extracellular] + methionine [cytosol]. transport of glycine and methionine (cytosol to extracellular), encoded by SLC7A5. PMID 14770309, 14770310. MetaNetX MNXR105506.
- chloride [extracellular] + glycine [extracellular] + 3 Na+ [extracellular] => chloride [cytosol] + glycine [cytosol] + 3 Na+ [cytosol]. transport of chloride and glycine (cytosol to extracellular), encoded by SLC6A5. Closed in the default model.
- glycine [cytosol] + tryptophan [extracellular] <=> glycine [extracellular] + tryptophan [cytosol]. transport of glycine and tryptophan (cytosol to extracellular), encoded by SLC7A5. PMID 14770309, 14770310. MetaNetX MNXR105507.
- glycine [cytosol] + phenylalanine [extracellular] <=> glycine [extracellular] + phenylalanine [cytosol]. transport of glycine and phenylalanine (cytosol to extracellular), encoded by SLC7A5. PMID 14770309, 14770310. Rhea 71047; MetaNetX MNXR105508.
- glycine [cytosol] + tyrosine [extracellular] <=> glycine [extracellular] + tyrosine [cytosol]. transport of glycine and tyrosine (cytosol to extracellular), encoded by SLC7A5. PMID 14770309, 14770310. MetaNetX MNXR105509.
- glycine [cytosol] + leucine [extracellular] <=> glycine [extracellular] + leucine [cytosol]. transport of glycine and leucine (cytosol to extracellular), encoded by SLC7A5. PMID 14770309, 14770310. MetaNetX MNXR105510.
- glycine [cytosol] + valine [extracellular] <=> glycine [extracellular] + valine [cytosol]. transport of glycine and valine (cytosol to extracellular), encoded by SLC7A5. PMID 14770309, 14770310. MetaNetX MNXR105513.
- glycine [cytosol] + threonine [extracellular] <=> glycine [extracellular] + threonine [cytosol]. transport of glycine and threonine (cytosol to extracellular), encoded by SLC7A5 or SLC7A10 or SLC3A2. PMID 14770309, 14770310. MetaNetX MNXR104841.
- glycine [cytosol] + homoserine [extracellular] <=> glycine [extracellular] + homoserine [cytosol]. transport of glycine and homoserine (cytosol to extracellular), encoded by SLC7A5. PMID 14770309, 14770310. MetaNetX MNXR105514.

Subsystem: Transport reactions